445970.5 (emmamglass/ProbioticsAndWomensHealth): Glyoxylate and dicarboxylate metabolism
Organism: Alistipes putredinis DSM 17216
9 reactions and 15 genes.
The model file names no subsystems; reactions are grouped by the subsystem or pathway that their identifiers have in BiGG, VMH, KEGG or MetaCyc, so a group may be only a fragment of its pathway.
Gene identifiers with a prefix, such as afd:Alfi_1990, appear to be sequence matches in KEGG and can belong to other species.

1. Aminomethyltransferase (rxn19763_c), EC 1.4.4.2, 1.8.1.4, 2.1.2.10
   Glycine + NAD + Tetrahydrofolate <=> NADH + CO2 + NH3 + 5-10-Methylenetetrahydrofolate  (cytosol)
   Genes: afd:Alfi_1990 or aok:A3BBH6_17590 or aok:A3BBH6_18200 or ash:AL1_07060

2. CAT (rxn31381_c), EC 1.11.1.21, 1.11.1.6
   2 H2O2 => 2 H2O + O2  (cytosol)
   Genes: ash:AL1_12360

3. Nad+ Oxidoreductase (rxn33328_c), EC 1.17.1.9, 1.2.1.2
   NAD + Formate => NADH + CO2  (cytosol)
   Genes: tos:Theos_1375 or mbur:EQU24_01475

4. Phosphoglycolate Phosphatase, Glyoxysomal (rxn35247_c), EC 3.1.3.18
   2-Phosphoglycolate + H2O => Phosphate + Glycolate  (cytosol)
   Genes: acou:A5CBH24_06980 or afd:Alfi_2080

5. Glycolate dehydrogenase (NAD) (rxn34300_c), EC 1.1.1.26, 1.1.1.29, 1.1.99.14
   Glycolate + NAD <=> Glyoxalate + NADH + H+  (cytosol)
   Genes: ash:AL1_04000

6. 3-Oxalomalate Glyoxylate-Lyase (Oxaloacetate-Forming) (rxn00334_c), EC 4.1.3.13
   3-Oxalomalate <=> Oxaloacetate + Glyoxalate  (cytosol)

7. (S)-2-Hydroxy-Acid Oxidase (rxn34231_c), EC 1.1.3.15
   O2 + Glycolate => H2O2 + Glyoxalate  (cytosol)
   Genes: dvm:DvMF_1863 or dwd:DSCW_45000 or bcb:BCB4264_A1347

8. (3R)-3-Hydroxybutanoyl-CoA hydro-lyase (rxn30763_c), EC 4.2.1.55
   (R)-3-Hydroxybutanoyl-CoA <=> H2O + Crotonyl-CoA  (cytosol)
   Genes: run:DR864_15925

9. (2S)-ethylmalonyl-CoA epimerase (rxn16825_c), EC 5.1.99.1
   Ethylmalonyl-CoA <=> (2R)-ethylmalonyl-CoA  (cytosol)
   Genes: afd:Alfi_2933

Genes: afd:Alfi_1990, aok:A3BBH6_17590, aok:A3BBH6_18200, ash:AL1_07060, ash:AL1_04000, dvm:DvMF_1863, dwd:DSCW_45000, bcb:BCB4264_A1347, ash:AL1_12360, tos:Theos_1375, mbur:EQU24_01475, acou:A5CBH24_06980, afd:Alfi_2080, run:DR864_15925, afd:Alfi_2933